Naphthalene degradation - Klebsiella sp. MPUS7
KEGG pathway klp00626
Organism: Klebsiella sp. MPUS7 (Prokaryotes > Bacteria > Enterobacteria > Klebsiella)
Derived from the reference map by orthology, which does not show that the pathway is active here.
Only part of this genome's gene assignments is listed here.
Class: Metabolism > Xenobiotics biodegradation and metabolism

[Reactions]
  1-Hydroxymethylnaphthalene => 1-Naphthaldehyde. 1-Hydroxymethylnaphthalene + NAD+ <=> 1-Naphthaldehyde + NADH + H+ (R06917, EC 1.1.1.1). Catalysed by acetaldehyde dehydrogenase / alcohol dehydrogenase: adhE (GUC22_10625); alcohol dehydrogenase, propanol-preferring: adhP (GUC22_13560).
  (2-Naphthyl)methanol => 2-Naphthaldehyde. (2-Naphthyl)methanol + NAD+ <=> 2-Naphthaldehyde + NADH + H+ (R06927, EC 1.1.1.1). Catalysed by acetaldehyde dehydrogenase / alcohol dehydrogenase: adhE; alcohol dehydrogenase, propanol-preferring: adhP.
